One subsystem of RA9 (SystemsBioinformatics/pub-data), a genome-scale metabolic model of Pseudomonas putida KT2440: 12 reactions and 17 genes.

1. phosphotransacetylase;phosphate acetyltransferase, EC 2.3.1.8
   acetyl-CoA + phosphate ⇌ acetyl phosphate + CoA  (system)
   Genes: PP_0774

2. acetate kinase, EC 2.7.2.1
   acetate + ATP ⇌ acetyl phosphate + ADP  (system)
   Genes: PP_1457

3. malate dehydrogenase;malate dehydrogenase (NAD);malate dehydrogenase (NAD-linked), EC 1.1.1.37
   (S)-malate + NAD+ ⇌ NADH + oxaloacetate + H+  (system)
   Genes: PP_0654

4. citrate synthase;, EC 2.3.3.16, 2.3.3.1
   acetyl-CoA + oxaloacetate + H2O → citrate + CoA + H+  (system)
   Genes: PP_4194

5. aconitase;citrate hydro-lyase (cis-aconitate-forming);aconitate hydratase;citrate dehydratase;Cytoplasmic aconitate hydratase
   citrate ⇌ cis-aconitate + H2O  (system)
   Genes: PP_2112 or PP_2336 or PP_2339

6. aconitate hydratase;D-threo-isocitrate hydro-lyase (cis-aconitate-forming);aconitase
   cis-aconitate + H2O ⇌ D-threo-isocitrate  (system)
   Genes: PP_2112 or PP_2336 or PP_2339

7. isocitrate dehydrogenase;NADP-dependent isocitrate dehydrogenase;NADP+-dependent isocitrate dehydrogenase, EC 1.1.1.42
   NADP+ + D-threo-isocitrate ⇌ 2-oxoglutarate + CO2 + NADPH  (system)
   Genes: PP_4012

8. phosphoenolpyruvate carboxylase, EC 4.1.1.31
   hydrogencarbonate + phosphoenolpyruvate → oxaloacetate + phosphate  (system)
   Genes: PP_1505

9. pyruvate kinase, EC 2.7.1.40
   ADP + phosphoenolpyruvate + H+ → ATP + pyruvate  (system)
   Genes: PP_1362 or PP_4301

10. D-lactate dehydrogenase, EC 1.1.1.28
   NADH + H+ + pyruvate → (R)-lactate + NAD+  (system)
   Genes: PP_1649 or PP_3225

11. fumarase;fumarase B;fumarate hydratase;fumarase C;;fumarase A, EC 4.2.1.2
   (S)-malate ⇌ fumarate + H2O  (system)
   Genes: PP_0897 or PP_0944 or PP_1755

12. alcohol dehydrogenase;ethanol dehydrogenase;NAD-dependent alcohol dehydrogenase;ethanol:NAD+ oxidoreductase, EC 1.1.1.1
   ethanol + NAD+ ⇌ acetaldehyde + NADH + H+  (system)
   Genes: PP_3839

Genes: PP_0774, PP_4194, PP_0654, PP_4012, PP_1505, PP_1457, PP_1362, PP_4301, PP_2112, PP_2336, PP_2339, PP_0897, PP_0944, PP_1755, PP_1649, PP_3225, PP_3839

Subsystem: mixed acid fermentation